Pathway: Biosynthesis of secondary metabolites - Vidua chalybeata (village indigobird) (part 1 of 2)
KEGG pathway vcha01110
Organism: Vidua chalybeata (village indigobird) (Eukaryotes > Animals > Birds > Passeriformes)
Projected from a reference pathway through KEGG orthologs, so not all of it need apply to this organism.
Only part of this genome's gene assignments is listed here.
Class: Pathway map

Heme biosynthesis, animals and fungi, glycine => heme (module M00868, complete in this genome)
1) Glycine <=> 5-Aminolevulinate. Succinyl-CoA + Glycine <=> 5-Aminolevulinate + CoA + CO2 (R00830, EC 2.3.1.37). Catalysed by 5-aminolevulinate synthase: ALAS1 (128794335).
2) 5-Aminolevulinate <=> Porphobilinogen. 2 5-Aminolevulinate <=> Porphobilinogen + 2 H2O (R00036, EC 4.2.1.24). Catalysed by porphobilinogen synthase: ALAD (128798361).
3) Porphobilinogen <=> Hydroxymethylbilane. 4 Porphobilinogen + H2O <=> Hydroxymethylbilane + 4 Ammonia (R00084, EC 2.5.1.61). Catalysed by hydroxymethylbilane synthase: HMBS (128799125).
4) Hydroxymethylbilane <=> Uroporphyrinogen III. Hydroxymethylbilane <=> Uroporphyrinogen III + H2O (R03165, EC 4.2.1.75). Catalysed by uroporphyrinogen-III synthase: UROS (128791181).
5) Uroporphyrinogen III <=> Coproporphyrinogen III. Uroporphyrinogen III <=> Coproporphyrinogen III + 4 CO2 (R03197, EC 4.1.1.37). Catalysed by uroporphyrinogen decarboxylase: UROD (128792256).
6) Coproporphyrinogen III <=> Protoporphyrinogen IX. Coproporphyrinogen III + Oxygen <=> Protoporphyrinogen IX + 2 CO2 + 2 H2O (R03220, EC 1.3.3.3). Catalysed by coproporphyrinogen III oxidase: CPOX (128784649).
7) Protoporphyrinogen IX <=> Protoporphyrin. Reaction R03222.
8) Protoporphyrin <=> Heme. Reaction R00310.

C10-C20 isoprenoid biosynthesis, non-plant eukaryotes (module M00367, complete in this genome)
1) Dimethylallyl diphosphate + Isopentenyl diphosphate <=> Geranyl diphosphate. Dimethylallyl diphosphate + Isopentenyl diphosphate <=> Diphosphate + Geranyl diphosphate (R01658, EC 2.5.1.1). Catalysed by farnesyl diphosphate synthase: FDPS (128801156); geranylgeranyl diphosphate synthase, type III: GGPS1 (128785041).
2) Geranyl diphosphate + Isopentenyl diphosphate <=> trans,trans-Farnesyl diphosphate. Geranyl diphosphate + Isopentenyl diphosphate <=> Diphosphate + trans,trans-Farnesyl diphosphate (R02003, EC 2.5.1.10). Catalysed by farnesyl diphosphate synthase: FDPS; geranylgeranyl diphosphate synthase, type III: GGPS1.
3) trans,trans-Farnesyl diphosphate + Isopentenyl diphosphate <=> Geranylgeranyl diphosphate. trans,trans-Farnesyl diphosphate + Isopentenyl diphosphate <=> Diphosphate + Geranylgeranyl diphosphate (R02061, EC 2.5.1.29). Catalysed by geranylgeranyl diphosphate synthase, type III: GGPS1.

Photorespiration (module M00532, partly present)
1) D-Ribulose 1,5-bisphosphate <=> 2-Phosphoglycolate + 3-Phospho-D-glycerate. Reaction R03140.
2) 2-Phosphoglycolate <=> Glycolate. 2-Phosphoglycolate + H2O <=> Glycolate + Orthophosphate (R01334, EC 3.1.3.18). Catalysed by phosphoglycolate phosphatase: PGP (128796213).
3) Glycolate + Oxygen <=> Glyoxylate + Hydrogen peroxide (R00475, EC 1.1.3.15). Catalysed by (S)-2-hydroxy-acid oxidase: HAO2 (128784687), HAO1 (128786300).
4) Hydrogen peroxide <=> Oxygen. 2 Hydrogen peroxide <=> Oxygen + 2 H2O (R00009, EC 1.11.1.6). Catalysed by catalase: CAT (128789161).
5) From the product of step 3: Glyoxylate + L-Glutamate <=> 2-Oxoglutarate + Glycine. Glycine + 2-Oxoglutarate <=> Glyoxylate + L-Glutamate (R00372, EC 2.6.1.44). Catalysed by alanine-glyoxylate transaminase / (R)-3-amino-2-methylpropionate-pyruvate transaminase: AGXT2 (128781981); alanine-glyoxylate transaminase / serine-glyoxylate transaminase / serine-pyruvate transaminase: AGXT (128792853).
- Alternative to step 5: Glyoxylate => Glycine. L-Alanine + Glyoxylate <=> Pyruvate + Glycine (R00369, EC 2.6.1.44). Catalysed by alanine-glyoxylate transaminase / (R)-3-amino-2-methylpropionate-pyruvate transaminase: AGXT2; alanine-glyoxylate transaminase / serine-glyoxylate transaminase / serine-pyruvate transaminase: AGXT.
6) Glycine <=> L-Serine. Reaction R00945.
7) L-Serine + Glyoxylate <=> Hydroxypyruvate + Glycine (R00588, EC 2.6.1.45). Catalysed by alanine-glyoxylate transaminase / serine-glyoxylate transaminase / serine-pyruvate transaminase: AGXT.
8) Hydroxypyruvate <=> D-Glycerate. D-Glycerate + NAD+ <=> Hydroxypyruvate + NADH + H+ (R01388, EC 1.1.1.81). Catalysed by glyoxylate/hydroxypyruvate reductase: GRHPR (128782445). Alternatively: D-Glycerate + NADP+ <=> Hydroxypyruvate + NADPH + H+ (R01392, EC 1.1.1.79, 1.1.1.81). Catalysed by glyoxylate/hydroxypyruvate reductase: GRHPR.
9) D-Glycerate <=> 3-Phospho-D-glycerate. Reaction R01514.
10) From the product of step 7: Glycine <=> Ammonia. Glycine + Tetrahydrofolate + NAD+ <=> 5,10-Methylenetetrahydrofolate + Ammonia + CO2 + NADH + H+ (R01221, EC 1.4.1.27). Catalysed by dihydrolipoyl dehydrogenase: DLD (128788346); glycine cleavage system T protein (aminomethyltransferase): AMT (128793963); glycine cleavage system H protein: GCSH (128793341).

Ornithine-ammonia cycle (module M00978, partly present)
1) Ammonia <=> L-Glutamine. ATP + L-Glutamate + Ammonia <=> ADP + Orthophosphate + L-Glutamine (R00253, EC 6.3.1.2). Catalysed by glutamine synthetase: GLUL (128792182).
2) L-Glutamine <=> Carbamoyl phosphate. 2 ATP + L-Glutamine + HCO3- + H2O <=> 2 ADP + Orthophosphate + L-Glutamate + Carbamoyl phosphate (R00575, EC 6.3.5.5). Catalysed by carbamoyl-phosphate synthase / aspartate carbamoyltransferase / dihydroorotase: CAD (128785191).
3) Carbamoyl phosphate <=> L-Citrulline. Carbamoyl phosphate + L-Ornithine <=> Orthophosphate + L-Citrulline (R01398, EC 2.1.3.3). Catalysed by ornithine carbamoyltransferase: OTC (128784246).
4) L-Citrulline <=> N-(L-Arginino)succinate. ATP + L-Citrulline + L-Aspartate <=> AMP + Diphosphate + N-(L-Arginino)succinate (R01954, EC 6.3.4.5). Catalysed by argininosuccinate synthase: ASS1 (128798681).
5) N-(L-Arginino)succinate <=> L-Arginine. N-(L-Arginino)succinate <=> Fumarate + L-Arginine (R01086, EC 4.3.2.1). Catalysed by argininosuccinate lyase: 128798046, ASL (128798054).
6) L-Arginine <=> CO2 + Ammonia. Reaction R13308.

C5 isoprenoid biosynthesis, mevalonate pathway (module M00095, partly present)
1) Acetyl-CoA <=> Acetoacetyl-CoA. 2 Acetyl-CoA <=> CoA + Acetoacetyl-CoA (R00238, EC 2.3.1.16, 2.3.1.9). Catalysed by acetyl-CoA C-acetyltransferase: ACAT1 (128782233), ACAT2 (128785496); acetyl-CoA acyltransferase 2: ACAA2 (128782151); acetyl-CoA acyltransferase: HADHB (128785160); acetyl-CoA acyltransferase 1: ACAA1 (128793929).
2) Acetoacetyl-CoA + Acetyl-CoA <=> (S)-3-Hydroxy-3-methylglutaryl-CoA. Reaction R01978.
3) (S)-3-Hydroxy-3-methylglutaryl-CoA <=> (R)-Mevalonate. (R)-Mevalonate + CoA + 2 NADP+ <=> (S)-3-Hydroxy-3-methylglutaryl-CoA + 2 NADPH + 2 H+ (R02082, EC 1.1.1.34). Catalysed by hydroxymethylglutaryl-CoA reductase (NADPH): HMGCR (128781727).
4) (R)-Mevalonate <=> (R)-5-Phosphomevalonate. ATP + (R)-Mevalonate <=> ADP + (R)-5-Phosphomevalonate (R02245, EC 2.7.1.36). Catalysed by mevalonate kinase: MVK (128797289).
5) (R)-5-Phosphomevalonate <=> (R)-5-Diphosphomevalonate. ATP + (R)-5-Phosphomevalonate <=> ADP + (R)-5-Diphosphomevalonate (R03245, EC 2.7.4.2). Catalysed by phosphomevalonate kinase: PMVK (128801108).
6) (R)-5-Diphosphomevalonate <=> Isopentenyl diphosphate. Reaction R01121.
7) Isopentenyl diphosphate <=> Dimethylallyl diphosphate. Reaction R01123.

Further reactions
- Delta7-Avenasterol <=> 5-Dehydroavenasterol. Delta7-Avenasterol + 2 Ferrocytochrome b5 + Oxygen + 2 H+ <=> 5-Dehydroavenasterol + 2 Ferricytochrome b5 + 2 H2O (R07486, EC 1.14.19.20). Catalysed by Delta7-sterol 5-desaturase: SC5D (128799293).
- Isofucosterol <=> beta-Sitosterol. Isofucosterol + NADPH + H+ <=> beta-Sitosterol + NADP+ (R07488, EC 1.3.1.-). Catalysed by Delta24-sterol reductase: DHCR24 (128792293).
- Episterol <=> 5-Dehydroepisterol. Episterol + 2 Ferrocytochrome b5 + Oxygen + 2 H+ <=> 5-Dehydroepisterol + 2 Ferricytochrome b5 + 2 H2O (R07491, EC 1.14.19.20). Catalysed by Delta7-sterol 5-desaturase: SC5D.
- 24-Methylenecholesterol <=> Campesterol. 24-Methylenecholesterol + NADPH + H+ <=> Campesterol + NADP+ (R07493, EC 1.3.1.-). Catalysed by Delta24-sterol reductase: DHCR24.
- trans,trans-Farnesyl diphosphate <=> Presqualene diphosphate. 2 trans,trans-Farnesyl diphosphate <=> Diphosphate + Presqualene diphosphate (R00702, EC 2.5.1.21). Catalysed by farnesyl-diphosphate farnesyltransferase: FDFT1 (128786018).
- Presqualene diphosphate <=> Squalene. Presqualene diphosphate + NADPH + H+ <=> Diphosphate + Squalene + NADP+ (R02872, EC 2.5.1.21). Catalysed by farnesyl-diphosphate farnesyltransferase: FDFT1.
- Squalene <=> (S)-2,3-Epoxysqualene. Squalene + Oxygen + [Reduced NADPH---hemoprotein reductase] <=> (S)-2,3-Epoxysqualene + [Oxidized NADPH---hemoprotein reductase] + H2O (R02874, EC 1.14.14.17). Catalysed by squalene monooxygenase: SQLE (128798185).
- (S)-2,3-Epoxysqualene <=> Lanosterol (R03199, EC 5.4.99.7). Catalysed by lanosterol synthase: LSS (128790814).
- 4,4-Dimethyl-5alpha-cholesta-8,14,24-trien-3beta-ol <=> 14-Demethyllanosterol. 14-Demethyllanosterol + NADP+ <=> 4,4-Dimethyl-5alpha-cholesta-8,14,24-trien-3beta-ol + NADPH + H+ (R05639, EC 1.3.1.70). Catalysed by Delta14-sterol reductase (lamin-B receptor): LBR (128785432).
- 14-Demethyllanosterol <=> 4alpha-Methylzymosterol-4-carboxylate. 14-Demethyllanosterol + 6 Ferrocytochrome b5 + 3 Oxygen + 6 H+ <=> 4alpha-Methylzymosterol-4-carboxylate + 6 Ferricytochrome b5 + 4 H2O (R07509, EC 1.14.18.9). Catalysed by methylsterol monooxygenase: MSMO1 (128787403).
- 4alpha-Methylzymosterol <=> 4alpha-Carboxy-5alpha-cholesta-8,24-dien-3beta-ol. 4alpha-Methylzymosterol + 6 Ferrocytochrome b5 + 3 Oxygen + 6 H+ <=> 4alpha-Carboxy-5alpha-cholesta-8,24-dien-3beta-ol + 6 Ferricytochrome b5 + 4 H2O (R12403, EC 1.14.18.9). Catalysed by methylsterol monooxygenase: MSMO1.
- OPC8-CoA <=> trans-2-Enoyl-OPC8-CoA. OPC8-CoA + FAD <=> trans-2-Enoyl-OPC8-CoA + FADH2 (R07888, EC 1.3.3.6). Catalysed by acyl-CoA oxidase: ACOX3 (128786791), ACOX1 (128797783).
- 3-Oxo-OPC8-CoA <=> OPC6-CoA. OPC6-CoA + Acetyl-CoA <=> CoA + 3-Oxo-OPC8-CoA (R07891, EC 2.3.1.16). Catalysed by acetyl-CoA acyltransferase 1: ACAA1.
- OPC6-CoA <=> trans-2-Enoyl-OPC6-CoA. OPC6-CoA + FAD <=> trans-2-Enoyl-OPC6-CoA + FADH2 (R07892, EC 1.3.3.6). Catalysed by acyl-CoA oxidase: ACOX3, ACOX1.
- 3-Oxo-OPC6-CoA <=> OPC4-CoA. OPC4-CoA + Acetyl-CoA <=> CoA + 3-Oxo-OPC6-CoA (R07895, EC 2.3.1.16). Catalysed by acetyl-CoA acyltransferase 1: ACAA1.
- OPC4-CoA <=> trans-2-Enoyl-OPC4-CoA. OPC4-CoA + FAD <=> trans-2-Enoyl-OPC4-CoA + FADH2 (R07896, EC 1.3.3.6). Catalysed by acyl-CoA oxidase: ACOX3, ACOX1.
- 3-Oxo-OPC4-CoA <=> (+)-7-Isojasmonic acid CoA. (+)-7-Isojasmonic acid CoA + Acetyl-CoA <=> CoA + 3-Oxo-OPC4-CoA (R07899, EC 2.3.1.16). Catalysed by acetyl-CoA acyltransferase 1: ACAA1.
- L-Glutamate <=> L-Glutamyl-tRNA(Glu). tRNA(Glu) + L-Glutamate + ATP <=> L-Glutamyl-tRNA(Glu) + Diphosphate + AMP (R05578, EC 6.1.1.17). Catalysed by glutamyl-tRNA synthetase: EARS2 (128796233); bifunctional glutamyl/prolyl-tRNA synthetase: EPRS1 (128785695).
- FMN <=> FAD. ATP + FMN <=> Diphosphate + FAD (R00161, EC 2.7.7.2). Catalysed by FAD synthetase: FLAD1 (128801220).
- 4-Hydroxybenzoate + all-trans-Polyprenyl diphosphate <=> 4-Hydroxy-3-polyprenylbenzoate. all-trans-Polyprenyl diphosphate + 4-Hydroxybenzoate <=> 4-Hydroxy-3-polyprenylbenzoate + Diphosphate (R05000, EC 2.5.1.39). Catalysed by 4-hydroxybenzoate polyprenyltransferase: COQ2 (128787512).
- D-Mannose 6-phosphate <=> D-Mannose 1-phosphate (R01818, EC 5.4.2.8). Catalysed by phosphomannomutase: PMM1 (128787927), PMM2 (128796417).
- L-Methionine <=> S-Adenosyl-L-methionine. Orthophosphate + Diphosphate + S-Adenosyl-L-methionine <=> ATP + L-Methionine + H2O (R00177, EC 2.5.1.6). Catalysed by S-adenosylmethionine synthetase: MAT1A (128791775), MAT2B (128795643), MAT2A (128800899).
- L-Tryptophan <=> Tryptamine. L-Tryptophan <=> Tryptamine + CO2 (R00685, EC 4.1.1.105, 4.1.1.28). Catalysed by aromatic-L-amino-acid/L-tryptophan decarboxylase: DDC (128791968).
- Citrate <=> cis-Aconitate. Citrate <=> cis-Aconitate + H2O (R01325, EC 4.2.1.3). Catalysed by aconitate hydratase: ACO2 (128787918), ACO1 (128802500).
- cis-Aconitate <=> Isocitrate. Isocitrate <=> cis-Aconitate + H2O (R01900, EC 4.2.1.3). Catalysed by aconitate hydratase: ACO2, ACO1.
- (S)-Malate <=> Oxaloacetate. (S)-Malate + NAD+ <=> Oxaloacetate + NADH + H+ (R00342, EC 1.1.1.37). Catalysed by malate dehydrogenase: MDH1 (128785906); malate dehydrogenase: MDH2 (128797898).
- L-Aspartate <=> beta-Alanine. L-Aspartate <=> beta-Alanine + CO2 (R00489, EC 4.1.1.15). Catalysed by glutamate decarboxylase: GAD1 (128790439), GAD2 (128797628).
- dTDP-glucose <=> dTDP-4-oxo-6-deoxy-D-glucose. dTDP-glucose <=> dTDP-4-oxo-6-deoxy-D-glucose + H2O (R06513, EC 4.2.1.46). Catalysed by dTDP-glucose 4,6-dehydratase: TGDS (128784479).
- Phenylpyruvate <=> L-Phenylalanine. L-Phenylalanine + 2-Oxoglutarate <=> Phenylpyruvate + L-Glutamate (R00694, EC 2.6.1.1, 2.6.1.5). Catalysed by tyrosine aminotransferase: TAT (128793398); aspartate aminotransferase, mitochondrial: GOT2 (128793489).
- 24-Methylenecholesterol <=> 24-epi-Campesterol. 24-Methylenecholesterol + NADPH + H+ <=> 24-epi-Campesterol + NADP+ (R11096, EC 1.3.1.-). Catalysed by Delta24-sterol reductase: DHCR24.
- trans,trans-Farnesyl diphosphate <=> ditrans,polycis-Polyprenyl diphosphate. trans,trans-Farnesyl diphosphate + n Isopentenyl diphosphate <=> ditrans,polycis-Polyprenyl diphosphate + n Diphosphate (R05556, EC 2.5.1.87). Catalysed by ditrans,polycis-polyprenyl diphosphate synthase: DHDDS (128799772); dehydrodolichyl diphosphate syntase complex subunit NUS1: NUS1 (128785749).
- trans,trans-Farnesyl diphosphate <=> S-Farnesyl protein. trans,trans-Farnesyl diphosphate + Protein-cysteine <=> S-Farnesyl protein + Diphosphate (R09844, EC 2.5.1.58). Catalysed by protein farnesyltransferase subunit beta: FNTB (128789281); protein farnesyltransferase/geranylgeranyltransferase type-1 subunit alpha: FNTA (128781826).
- S-Farnesyl protein <=> Protein C-terminal S-farnesyl-L-cysteine. S-Farnesyl protein + H2O <=> Protein C-terminal S-farnesyl-L-cysteine + Peptide (R09845, EC 3.4.24.84). Catalysed by STE24 endopeptidase: ZMPSTE24 (128799736).
- Protein C-terminal S-farnesyl-L-cysteine <=> Protein C-terminal S-farnesyl-L-cysteine methyl ester. S-Adenosyl-L-methionine + Protein C-terminal S-farnesyl-L-cysteine <=> S-Adenosyl-L-homocysteine + Protein C-terminal S-farnesyl-L-cysteine methyl ester (R04496, EC 2.1.1.100). Catalysed by protein-S-isoprenylcysteine O-methyltransferase: ICMT (128798943).
- Farnesylcysteine <=> 2-trans,6-trans-Farnesal. Farnesylcysteine + Oxygen + H2O <=> 2-trans,6-trans-Farnesal + L-Cysteine + Hydrogen peroxide (R09562, EC 1.8.3.5, 1.8.3.6). Catalysed by prenylcysteine oxidase / farnesylcysteine lyase: PCYOX1 (128801000).
- Zymosterol <=> 5alpha-Cholest-8-en-3beta-ol. Zymosterol + NADPH + H+ <=> 5alpha-Cholest-8-en-3beta-ol + NADP+ (R07498, EC 1.3.1.72). Catalysed by Delta24-sterol reductase: DHCR24.
- Acetyl-CoA + Oxaloacetate <=> Citrate. ATP + Citrate + CoA <=> ADP + Orthophosphate + Acetyl-CoA + Oxaloacetate (R00352, EC 2.3.3.8). Catalysed by ATP citrate (pro-S)-lyase: ACLY (128800380).
- Acetyl-CoA <=> Malonyl-CoA. ATP + Acetyl-CoA + HCO3- <=> ADP + Orthophosphate + Malonyl-CoA (R00742, EC 6.4.1.2). Catalysed by acetyl-CoA carboxylase / biotin carboxylase 2: ACACB (128797086); acetyl-CoA carboxylase / biotin carboxylase 1: ACACA (128798179).
- Acetaldehyde <=> Acetate. Acetaldehyde + NAD+ + H2O <=> Acetate + NADH + H+ (R00710, EC 1.2.1.3). Catalysed by aldehyde dehydrogenase family 9 member A1: ALDH9A1 (128791984); aldehyde dehydrogenase family 7 member A1: ALDH7A1 (128782333).
- Acetate <=> Acetyl-CoA. ATP + Acetate + CoA <=> AMP + Diphosphate + Acetyl-CoA (R00235, EC 6.2.1.1). Catalysed by acetyl-CoA synthetase: ACSS1 (128785547), ACSS2 (128796712).
- Propanoyl-CoA + Acetyl-CoA <=> 2-Methylacetoacetyl-CoA. Propanoyl-CoA + Acetyl-CoA <=> CoA + 2-Methylacetoacetyl-CoA (R00927, EC 2.3.1.16). Catalysed by acetyl-CoA acyltransferase 2: ACAA2; acetyl-CoA acyltransferase: HADHB; acetyl-CoA acyltransferase 1: ACAA1.
- Very-long-chain acyl-CoA + Malonyl-CoA <=> Very-long-chain 3-oxoacyl-CoA. Very-long-chain acyl-CoA + Malonyl-CoA <=> Very-long-chain 3-oxoacyl-CoA + CO2 + CoA (R10825, EC 2.3.1.199). Catalysed by elongation of very long chain fatty acids protein 5: ELOVL5 (128785667); elongation of very long chain fatty acids protein 4: ELOVL4 (128786111), 128788857; elongation of very long chain fatty acids protein 7: ELOVL7 (128781781).
- 4-Hydroxybenzoate + all-trans-Nonaprenyl diphosphate <=> 3-Nonaprenyl-4-hydroxybenzoate. all-trans-Nonaprenyl diphosphate + 4-Hydroxybenzoate <=> Diphosphate + 3-Nonaprenyl-4-hydroxybenzoate (R07273, EC 2.5.1.39). Catalysed by 4-hydroxybenzoate polyprenyltransferase: COQ2.
- (9Z,12Z,15Z)-Octadecatrienoic acid <=> Stearidonic acid. (9Z,12Z,15Z)-Octadecatrienoic acid + Reduced acceptor + Oxygen <=> Stearidonic acid + Acceptor + 2 H2O (R07861, EC 1.14.19.-). Catalysed by acyl-CoA 6-desaturase (Delta-6 desaturase): 128790322.
- L-Aspartate <=> Oxaloacetate. L-Aspartate + 2-Oxoglutarate <=> Oxaloacetate + L-Glutamate (R00355, EC 2.6.1.1). Catalysed by aspartate aminotransferase, mitochondrial: GOT2.
- Pyruvate <=> Phosphoenolpyruvate. ATP + Pyruvate <=> ADP + Phosphoenolpyruvate (R00200, EC 2.7.1.40). Catalysed by pyruvate kinase: PKM (128794862).
- Pyruvate <=> Acetyl-CoA. Pyruvate + CoA + NAD+ <=> Acetyl-CoA + CO2 + NADH + H+ (R00209, EC 1.2.1.104). Catalysed by pyruvate dehydrogenase E1 component subunit beta: PDHB (128793959); dihydrolipoyl dehydrogenase: DLD; pyruvate dehydrogenase E2 component (dihydrolipoyllysine-residue acetyltransferase): DLAT (128799144).
- Oxaloacetate <=> Phosphoenolpyruvate. GTP + Oxaloacetate <=> GDP + Phosphoenolpyruvate + CO2 (R00431, EC 4.1.1.32). Catalysed by phosphoenolpyruvate carboxykinase (GTP): PCK1 (128796846).
- Oxaloacetate <=> Phosphoenolpyruvate. ITP + Oxaloacetate <=> IDP + Phosphoenolpyruvate + CO2 (R00726, EC 4.1.1.32). Catalysed by phosphoenolpyruvate carboxykinase (GTP): PCK1.
- Sinapyl alcohol <=> Syringyl lignin (R03919, EC 1.11.1.7). Catalysed by peroxiredoxin 6: PRDX6 (128792040).
- 3,4-Dihydroxy-L-phenylalanine <=> Dopamine. 3,4-Dihydroxy-L-phenylalanine <=> Dopamine + CO2 (R02080, EC 4.1.1.28). Catalysed by aromatic-L-amino-acid/L-tryptophan decarboxylase: DDC.
- Dopamine <=> 3,4-Dihydroxyphenylacetaldehyde. Dopamine + H2O + Oxygen <=> 3,4-Dihydroxyphenylacetaldehyde + Ammonia + Hydrogen peroxide (R04300, EC 1.4.3.4). Catalysed by monoamine oxidase: MAOB (128784285), 128784299.
- L-Tyrosine <=> 3,4-Dihydroxy-L-phenylalanine. L-Tyrosine + Oxygen <=> 3,4-Dihydroxy-L-phenylalanine + H2O (R00731, EC 1.14.18.1). Catalysed by tyrosinase: TYR (128783958).
- L-Tyrosine <=> 3-(4-Hydroxyphenyl)pyruvate. L-Tyrosine + 2-Oxoglutarate <=> 3-(4-Hydroxyphenyl)pyruvate + L-Glutamate (R00734, EC 2.6.1.1, 2.6.1.5). Catalysed by tyrosine aminotransferase: TAT; aspartate aminotransferase, mitochondrial: GOT2.
- L-Tyrosine <=> Tyramine. L-Tyrosine <=> Tyramine + CO2 (R00736, EC 4.1.1.28). Catalysed by aromatic-L-amino-acid/L-tryptophan decarboxylase: DDC.
- Tyramine <=> Dopamine. Tyramine + Oxygen + NADH + H+ <=> Dopamine + NAD+ + H2O (R02383, EC 1.14.18.1). Catalysed by tyrosinase: TYR.
- L-Tyrosine <=> 3,4-Dihydroxy-L-phenylalanine. L-Tyrosine + Tetrahydrobiopterin + Oxygen <=> 3,4-Dihydroxy-L-phenylalanine + 4a-Hydroxytetrahydrobiopterin (R07212, EC 1.14.16.2). Catalysed by tyrosine 3-monooxygenase: 128787953, TH (128789653).
- Coniferyl alcohol <=> Guaiacyl lignin (R02596, EC 1.11.1.7). Catalysed by peroxiredoxin 6: PRDX6.
- 4-Coumaryl alcohol <=> p-Hydroxyphenyl lignin (R04007, EC 1.11.1.7). Catalysed by peroxiredoxin 6: PRDX6.
- Menaquinone <=> 2,3-Epoxymenaquinone. 2,3-Epoxymenaquinone + Dithiothreitol <=> Menaquinone + Oxidized dithiothreitol + H2O (R09992, EC 1.17.4.4). Catalysed by vitamin-K-epoxide reductase (warfarin-sensitive): VKORC1L1 (128798002).
- Phylloquinone <=> Vitamin K1 epoxide. Phylloquinone + Oxidized dithiothreitol + H2O <=> Vitamin K1 epoxide + Dithiothreitol (R03511, EC 1.17.4.4). Catalysed by vitamin-K-epoxide reductase (warfarin-sensitive): VKORC1L1.
- 2-Oxoglutarate <=> Succinyl-CoA. 2-Oxoglutarate + CoA + NAD+ <=> Succinyl-CoA + CO2 + NADH + H+ (R08549, EC 1.2.1.105). Catalysed by 2-oxoglutarate dehydrogenase E1 component: OGDHL (128791583), OGDH (128801022); dihydrolipoyl dehydrogenase: DLD; 2-oxoglutarate dehydrogenase E2 component (dihydrolipoamide succinyltransferase): DLST (128789254).
- Uroporphyrinogen I <=> Coproporphyrinogen I. Uroporphyrinogen I <=> Coproporphyrinogen I + 4 CO2 (R04972, EC 4.1.1.37). Catalysed by uroporphyrinogen decarboxylase: UROD.
- Heme <=> Biliverdin. Heme + 3 [Reduced NADPH---hemoprotein reductase] + 3 Oxygen <=> Biliverdin + CO + Fe2+ + 3 [Oxidized NADPH---hemoprotein reductase] + 3 H2O (R00311, EC 1.14.14.18). Catalysed by heme oxygenase 1: HMOX1 (128788730).
- Heme <=> Heme O. Heme + H2O + trans,trans-Farnesyl diphosphate <=> Heme O + Diphosphate (R07411, EC 2.5.1.141). Catalysed by heme o synthase: 128797626.
- 3-Phospho-D-glycerate <=> 3-Phospho-D-glyceroyl phosphate. ATP + 3-Phospho-D-glycerate <=> ADP + 3-Phospho-D-glyceroyl phosphate (R01512, EC 2.7.2.3). Catalysed by phosphoglycerate kinase: PGK1 (128795289).
- 3-Phospho-D-glycerate <=> 3-Phosphonooxypyruvate. 3-Phospho-D-glycerate + NAD+ <=> 3-Phosphonooxypyruvate + NADH + H+ (R01513, EC 1.1.1.95). Catalysed by D-3-phosphoglycerate dehydrogenase / 2-oxoglutarate reductase: PHGDH (128792045).
- L-Serine <=> Pyruvate. L-Serine <=> Pyruvate + Ammonia (R00220, EC 4.3.1.19). Catalysed by threonine dehydratase: 128791888.
- L-Serine <=> O-Phospho-L-serine. O-Phospho-L-serine + H2O <=> L-Serine + Orthophosphate (R00582, EC 3.1.3.3). Catalysed by phosphoserine phosphatase: PSPH (128798205).
- O-Phospho-L-serine <=> 3-Phosphonooxypyruvate. O-Phospho-L-serine + 2-Oxoglutarate <=> 3-Phosphonooxypyruvate + L-Glutamate (R04173, EC 2.6.1.52). Catalysed by phosphoserine aminotransferase: PSAT1 (128782127).
- L-Cystathionine <=> L-Homocysteine. L-Cystathionine + H2O <=> L-Homocysteine + Ammonia + Pyruvate (R01286, EC 4.4.1.13). Catalysed by kynurenine---oxoglutarate transaminase / cysteine-S-conjugate beta-lyase / glutamine---phenylpyruvate transaminase: KYAT1 (128798354).
- L-Homocysteine <=> L-Methionine. Betaine + L-Homocysteine <=> N,N-Dimethylglycine + L-Methionine (R02821, EC 2.1.1.5). Catalysed by betaine-homocysteine S-methyltransferase: 128781810.
- D-Glycerate <=> 2-Phospho-D-glycerate. D-Glycerate + ATP <=> 2-Phospho-D-glycerate + ADP (R08572, EC 2.7.1.165). Catalysed by glycerate 2-kinase: GLYCTK (128793992).
- 2-Phospho-D-glycerate <=> Phosphoenolpyruvate. 2-Phospho-D-glycerate <=> Phosphoenolpyruvate + H2O (R00658, EC 4.2.1.11). Catalysed by enolase 4: ENO4 (128791595).
- 2-Phospho-D-glycerate <=> 3-Phospho-D-glycerate (R01518, EC 5.4.2.11). Catalysed by 2,3-bisphosphoglycerate-dependent phosphoglycerate mutase: PGAM1 (128791258); bisphosphoglycerate/phosphoglycerate mutase: BPGM (128788703).
- Ammonia <=> L-Glutamine. L-Glutamine + H2O <=> L-Glutamate + Ammonia (R00256, EC 3.5.1.2, 6.3.5.5). Catalysed by glutaminase: GLS (128790844); carbamoyl-phosphate synthase / aspartate carbamoyltransferase / dihydroorotase: CAD.
- ATP + Glycerol <=> ADP + sn-Glycerol 3-phosphate (R00847, EC 2.7.1.30). Catalysed by glycerol kinase: GK (128784503).
- ATP + Glycerone <=> ADP + Glycerone phosphate (R01011, EC 2.7.1.29). Catalysed by triose/dihydroxyacetone kinase / FAD-AMP lyase (cyclizing): TKFC (128790014).
- ADP <=> ATP. ATP + H2O <=> ADP + Orthophosphate (R00086, EC 3.6.1.15). Catalysed by nucleoside-triphosphatase: NTPCR (128784989).
- Links 1-Acylglycerol and Glycerol. 1-Acylglycerol + H2O <=> Glycerol + Fatty acid (R01351, EC 3.1.1.23). Catalysed by acylglycerol lipase: MGLL (128794044).
- Links D-Glyceraldehyde and D-Glycerate. D-Glyceraldehyde + NAD+ + H2O <=> D-Glycerate + NADH + H+ (R01752, EC 1.2.1.3). Catalysed by aldehyde dehydrogenase family 9 member A1: ALDH9A1; aldehyde dehydrogenase family 7 member A1: ALDH7A1.
